blankName (saracardoso/Metabolic_Models): Glycerophospholipid metabolism
Organism: Homo sapiens
94 reactions and 109 genes.

reaction | equation | compartment | EC | gene rule | PMID
MAR00448 | ATP + glycerol => ADP + H+ + sn-glycerol-3-phosphate | mitochondria | 2.7.1.30 | GK5 or GK2 or GK or GK3 | 6316940 Closed in the default model.
MAR00579 | sn-glycerol-3-phosphate + acyl-CoA pool => CoA + 1-acylglycerol-3P pool | mitochondria | 2.3.1.15 | GPAM or GPAT3 or GPAT4 or GPAT2 | 12573444, 17170135, 17389595
MAR00580 | 1-acylglycerol-3P pool + acyl-CoA pool => CoA + phosphatidate-CL pool | mitochondria | 2.3.1.51 | ABHD5 or AGPAT4 or MBOAT2 or AGPAT5 or AGPAT3 or AGPAT2 or MBOAT1 or LCLAT1 or AGPAT1 | 16620771
MAR00581 | CTP + H+ + phosphatidate-CL pool => CDP-diacylglycerol-CL pool + PPi | mitochondria | 2.7.7.41 | CDS2 or CDS1 | 1330695, 9115637
MAR00582 | CDP-diacylglycerol-CL pool + sn-glycerol-3-phosphate => CMP + H+ + PGP-CL pool | mitochondria | 2.7.8.5 | PGS1 | 10799718, 12531542, 566612 Closed in the default model.
MAR00584 | H2O + PGP-CL pool => PG-CL pool + Pi | mitochondria | 3.1.3.27 | - | 10799718, 12531542, 566612 Closed in the default model.
MAR00586 | CDP-diacylglycerol-CL pool + PG-CL pool => CL pool + CMP + H+ | mitochondria | 2.7.8.- | CRLS1 | 10799718, 12531542, 1550861, 566612, 7833797
MAR00481 | DHAP + H+ + NADH => NAD+ + sn-glycerol-3-phosphate | peroxisome | 1.1.1.8 | GPD1L or GPD1 | 17045662, 7772607 Closed in the default model.
MAR00589 | 1-acylglycerol-3P pool + acyl-CoA pool => CoA + phosphatidate-LD-PC pool | cytosol | 2.3.1.51 | ABHD5 or AGPAT4 or MBOAT2 or AGPAT5 or AGPAT3 or AGPAT2 or MBOAT1 or LCLAT1 or AGPAT1 | 16620771 Closed in the default model.
MAR00597 | H2O + phosphatidate-LD-PC pool => 1,2-diacylglycerol-LD-PC pool + Pi | cytosol | 3.1.3.4 | PLPP1 or LPIN2 or PLPPR2 or PLPPR4 or PLPPR3 or LPIN3 or LPIN1 or PLPP2 or PLPP5 or PLPP3 or PLPP4 | 8403799, 9370313 Closed in the default model.
MAR00625 | 1,2-diacylglycerol-LD-PC pool + CDP-choline => CMP + H+ + PC-LD pool | cytosol | 2.7.8.2 | CHPT1 or CEPT1 | 3029085, 6295501
MAR00623 | PC-LD pool + serine => choline + PS-LD pool | cytosol | 2.7.8.29 | PTDSS1 | 10718344, 10600531
MAR00636 | ATP + choline => ADP + H+ + phosphocholine | cytosol | 2.7.1.32 | CHKB or CHKA | 11964179, 1618328, 199433, 9370318 Closed in the default model.
MAR00638 | CTP + H+ + phosphocholine => CDP-choline + PPi | cytosol | 2.7.7.15 | PCYT1B or PCYT1A | 10480912, 2557076, 8385107, 9593753
MAR00468 | 1,2-diacylglycerol-bile-PC pool + CDP-choline => bile-PC pool + CMP + H+ | cytosol | 2.7.8.2 | CHPT1 or CEPT1 | 3029085, 6295501 Closed in the default model.
MAR08424 | H2O + phosphocholine => choline + Pi | cytosol | 3.1.3.75 | PHOSPHO1 | - Closed in the default model.
MAR00640 | acetyl-CoA + choline => acetylcholine + CoA | cytosol | 2.3.1.6 | CHAT | - Closed in the default model.
MAR00641 | acetylcholine + H2O => acetate + choline + H+ | cytosol | 3.1.1.7, 3.1.1.8 | ACHE or BCHE | - Closed in the default model.
MAR00627 | H+ + PS-LD pool => CO2 + PE-LD pool | cytosol | 4.1.1.65 | PISD | -
MAR00622 | PE-LD pool + serine => ethanolamine + PS-LD pool | cytosol | 2.7.8.29 | PTDSS2 | 15052332 Closed in the default model.
MAR00647 | ethanolamine => acetaldehyde + H+ + NH3 | cytosol | 4.3.1.7 | - | - Closed in the default model.
MAR00648 | ATP + ethanolamine => ADP + ethanolamine-phosphate + H+ | cytosol | 2.7.1.82 | CHKB or CHKA or ETNK1 or ETNK2 | 216713, 9370318
MAR00649 | ethanolamine-phosphate + H2O => ethanolamine + Pi | cytosol | 3.1.3.75 | PHOSPHO1 | 14983068 Closed in the default model.
MAR00651 | CTP + ethanolamine-phosphate + H+ => CDP-ethanolamine + PPi | cytosol | 2.7.7.14 | PCYT2 | 8385107
MAR00614 | 1,2-diacylglycerol-LD-PE pool + CDP-ethanolamine => CMP + H+ + PE-LD pool | cytosol | 2.7.8.1 | CEPT1 or SELENOI | 17132865
MAR00642 | H2O + PE-LD pool => ethanolamine + H+ + phosphatidate-LD-PE pool | cytosol | 3.1.4.4 | PLD1 or PLD3 or PLD2 or PLD4 | 1869526 Closed in the default model.
MAR00598 | H2O + phosphatidate-LD-PE pool => 1,2-diacylglycerol-LD-PE pool + Pi | cytosol | 3.1.3.4 | PLPP1 or LPIN2 or PLPPR2 or PLPPR4 or PLPPR3 or LPIN3 or LPIN1 or PLPP2 or PLPP5 or PLPP3 or PLPP4 | 8403799, 9370313
MAR00643 | H2O + PE-LD pool => 1-acyl-PE pool + H+ + fatty acid pool | cytosol | 3.1.1.4 | PLA2G10 or PLA2G3 or PLA2G4C or PLA2G4A or PLA2G2D or PLA2G12A or PLA2G5 or PLA2G12B or PLA2G2F or PLA2G4D or PLB1 or PLA2G4F or JMJD7-PLA2G4B or PLA2G1B or PLAAT3 or PLA2G6 or PLA2G2C or PLA2G4E or PLA2G2A or PLA2G2E or PLA2G4B | -
MAR00644 | 1-acyl-PE pool + acyl-CoA pool => CoA + PE-LD pool | cytosol | 2.3.1.23 | LPCAT2 or LPCAT3 or LPCAT1 or LPCAT4 | - Closed in the default model.
MAR00653 | PE-LD pool + SAM => H+ + PE-NME-LD pool + SAH | cytosol | 2.1.1.17 | PEMT | -
MAR00654 | PE-NME-LD pool + SAM => H+ + PPE-NME2-LD pool + SAH | cytosol | 2.1.1.17 | PEMT | 12431977
MAR00657 | PPE-NME2-LD pool + SAM => H+ + PC-LD pool + SAH | cytosol | 2.1.1.17 | PEMT | 12431977
MAR00629 | H2O + PC-LD pool => choline + H+ + phosphatidate-LD-PC pool | cytosol | 3.1.4.4 | PLD1 or PLD3 or PLD2 or PLD4 or PLD6 | 10425394, 10818442, 1869526 Closed in the default model.
MAR00630 | H2O + PC-LD pool => 2-lysolecithin pool + H+ + fatty acid pool | cytosol | 3.1.1.4 | PLA2G10 or PLA2G3 or PLA2G4C or PLA2G4A or PLA2G2D or PLA2G12A or PLA2G5 or PLA2G12B or PLA2G2F or PLA2G4D or PLB1 or PLA2G4F or JMJD7-PLA2G4B or PLA2G1B or PLAAT3 or PLA2G6 or PLA2G2C or PLA2G4E or PLA2G2A or PLA2G2E or PLA2G4B | 11275266, 14744027, 7356635 Closed in the default model.
MAR00632 | 2-lysolecithin pool + acyl-CoA pool => CoA + PC-LD pool | cytosol | 2.3.1.23 | LPCAT2 or LPCAT3 or LPCAT1 or LPCAT4 | -
MAR00634 | cholesterol + PC-LD pool => 2-lysolecithin pool + cholesterol-ester pool | cytosol | 2.3.1.43 | LCAT | 4335615, 4340992, 9829992
MAR00633 | 2-lysolecithin pool + H2O => H+ + sn-glycerol-3-PC + fatty acid pool | cytosol | 3.1.1.5 | LYPLA2 or PNPLA6 or PLA2G15 or LGALS13 or CLC or PLA2G4A or LYPLA1 or PNPLA7 or PNPLA8 or PLB1 or ASPG or CLCF1 | - Closed in the default model.
MAR00635 | H2O + sn-glycerol-3-PC => choline + H+ + sn-glycerol-3-phosphate | cytosol | 3.1.4.2 | GPCPD1 | -
MAR00483 | sn-glycerol-3-phosphate [cytosol] + ubiquinone [mitochondria] => DHAP [cytosol] + ubiquinol [mitochondria] | several | 1.1.5.3 | GPD2 | 11955283, 2115809, 2923620, 3338458, 340460, 8401296, 8549872, 8579375, 9171333, 9244403, 9559543
MAR00478 | DHAP + H+ + NADPH => NADP+ + sn-glycerol-3-phosphate | cytosol | 1.1.1.94 | GPD1 | 16460752 Closed in the default model.
MAR00482 | FAD + sn-glycerol-3-phosphate => DHAP + FADH2 | cytosol | 1.1.5.3 | GPD2 | - Closed in the default model.
MAR00479 | DHAP + H+ + NADH => NAD+ + sn-glycerol-3-phosphate | cytosol | 1.1.1.8 | GPD1L or GPD1 | 17045662, 7772607 Closed in the default model.
Phosphatidyl-CMP: Glycerophosphate Phosphatidyltransferase | sn-glycerol-3-phosphate + CDP-diacylglycerol-CL pool => CMP + H+ + PGP-CL pool | cytosol | 2.7.8.11 | PGS1 | 10799718
Phosphatidylglycerol Phosphate Phosphatase (Homo Sapiens) | H2O + PGP-CL pool => Pi + PG-CL pool | cytosol | 3.1.3.27 | PTPMT1 | 10799718
Cardiolipin Synthase (Homo Sapiens) | PG-CL pool + CDP-diacylglycerol-CL pool => CL pool + CMP + H+ | cytosol | 2.3.1.21 | CRLS1 | 10799718
MAR09805 | H2O + sn-glycerol-3-PC => glycerol + H+ + phosphocholine | cytosol | 3.1.4.38 | ENPP6 | - Closed in the default model.
MAR00450 | ATP + glycerol => ADP + H+ + sn-glycerol-3-phosphate | cytosol | 2.7.1.30 | GK5 or GK2 or GK or GK3 | 15845384, 6316940 Closed in the default model.
Glycerophosphocholine Phosphodiesterase | H2O + sn-glycerol-3-PC => choline + H+ + Glycerol 2-Phosphate | cytosol | 3.1.4.2 | GPCPD1 | 182119, 3829393
MAR07597 | alkyl-glycerone-3-phosphate + 2 H+ + NADPH + fatty acid pool => 2-acyl-1-alkyl-sn-glycero-3-phosphate + H2O + NADP+ | cytosol | - | - | - Closed in the default model.
MAR00645 | 1-acyl-PE pool + H2O => H+ + sn-glycerol-3-PE + fatty acid pool | cytosol | 3.1.1.5 | LYPLA2 or PNPLA6 or PLA2G15 or LGALS13 or CLC or PLA2G4A or LYPLA1 or PNPLA7 or PNPLA8 or PLB1 or ASPG or CLCF1 | -
MAR00646 | H2O + sn-glycerol-3-PE => ethanolamine + H+ + sn-glycerol-3-phosphate | cytosol | 3.1.4.2 | GPCPD1 | -
MAR00615 | 1,2-diacylglycerol-LD-PS pool + CDP-ethanolamine => CMP + H+ + PE-PS-LD pool | cytosol | 2.7.8.1 | CEPT1 or SELENOI | 17132865
MAR00616 | CO2 + PE-PS-LD pool => H+ + PS-LD pool | cytosol | 4.1.1.65 | PISD | 15052332, 6859873, 9211308
MAR00660 | H2O + PS-LD pool => H+ + phosphatidate-LD-PS pool + serine | cytosol | 3.1.4.4 | PLD1 or PLD3 or PLD2 or PLD4 | 11182251 Closed in the default model.
MAR00599 | H2O + phosphatidate-LD-PS pool => 1,2-diacylglycerol-LD-PS pool + Pi | cytosol | 3.1.3.4 | PLPP1 or LPIN2 or PLPPR2 or PLPPR4 or PLPPR3 or LPIN3 or LPIN1 or PLPP2 or PLPP5 or PLPP3 or PLPP4 | 8403799, 9370313
MAR04627 | ethanolamine-phosphate + SAM => H+ + N-methylethanolamine-phosphate + SAH | cytosol | 2.1.1.103 | CYP27A1 | 2403362 Closed in the default model.
MAR04838 | N-methylethanolamine-phosphate + SAM => 2 H+ + phosphodimethylethanolamine + SAH | cytosol | 2.1.1.103 | CYP27A1 | 2403362 Closed in the default model.
MAR04839 | phosphodimethylethanolamine + SAM => phosphocholine + SAH | cytosol | 2.1.1.103 | CYP27A1 | 2403362 Closed in the default model.
MAR00590 | 1-acylglycerol-3P pool + acyl-CoA pool => CoA + phosphatidate-LD-PE pool | cytosol | 2.3.1.51 | ABHD5 or AGPAT4 or MBOAT2 or AGPAT5 or AGPAT3 or AGPAT2 or MBOAT1 or LCLAT1 or AGPAT1 | 16620771 Closed in the default model.
MAR00591 | 1-acylglycerol-3P pool + acyl-CoA pool => CoA + phosphatidate-LD-PS pool | cytosol | 2.3.1.51 | ABHD5 or AGPAT4 or MBOAT2 or AGPAT5 or AGPAT3 or AGPAT2 or MBOAT1 or LCLAT1 or AGPAT1 | 16620771
MAR00592 | 1-acylglycerol-3P pool + acyl-CoA pool => CoA + phosphatidate-LD-PI pool | cytosol | 2.3.1.51 | ABHD5 or AGPAT4 or MBOAT2 or AGPAT5 or AGPAT3 or AGPAT2 or MBOAT1 or LCLAT1 or AGPAT1 | 16620771 Closed in the default model.
MAR00600 | H2O + phosphatidate-LD-PI pool => 1,2-diacylglycerol-LD-PI pool + Pi | cytosol | 3.1.3.4 | PLPP1 or LPIN2 or PLPPR2 or PLPPR4 or PLPPR3 or LPIN3 or LPIN1 or PLPP2 or PLPP5 or PLPP3 or PLPP4 | 8403799, 9370313 Closed in the default model.
MAR00607 | CDP-diacylglycerol-LD-PI pool + PPi <=> CTP + H+ + phosphatidate-LD-PI pool | cytosol | 2.7.7.41 | CDS2 or CDS1 | 1330695, 9370329
Phosphatidate Cytidylyltransferase | CTP + H+ + phosphatidate-LD-PI pool => CDP-diacylglycerol-LD-PI pool + PPi | cytosol | 2.7.7.41 | CDS2 or CDS1 | - Closed in the default model.
MAR00610 | CDP-diacylglycerol-LD-PI pool + inositol => CMP + H+ + PI pool | cytosol | 2.7.8.11 | CDIPT | 9370331
MAR00593 | 1-acylglycerol-3P pool + acyl-CoA pool => CoA + phosphatidate-LD-SM pool | cytosol | 2.3.1.51 | ABHD5 or AGPAT4 or MBOAT2 or AGPAT5 or AGPAT3 or AGPAT2 or MBOAT1 or LCLAT1 or AGPAT1 | 16620771
MAR00601 | H2O + phosphatidate-LD-SM pool => 1,2-diacylglycerol-LD-SM pool + Pi | cytosol | 3.1.3.4 | PLPP1 or LPIN2 or PLPPR2 or PLPPR4 or PLPPR3 or LPIN3 or LPIN1 or PLPP2 or PLPP5 or PLPP3 or PLPP4 | 8403799, 9370313
MAR00594 | 1-acylglycerol-3P-bile-PC pool + acyl-CoA-bile-PC pool => CoA + phosphatidate-bile-PC pool | cytosol | 2.3.1.51 | ABHD5 or AGPAT4 or MBOAT2 or AGPAT5 or AGPAT3 or AGPAT2 or MBOAT1 or LCLAT1 or AGPAT1 | 16620771 Closed in the default model.
MAR00602 | H2O + phosphatidate-bile-PC pool => 1,2-diacylglycerol-bile-PC pool + Pi | cytosol | 3.1.3.4 | PLPP1 or LPIN2 or PLPPR2 or PLPPR4 or PLPPR3 or LPIN3 or LPIN1 or PLPP2 or PLPP5 or PLPP3 or PLPP4 | 15258914, 17463059 Closed in the default model.
MAR00613 | CDP-diacylglycerol-LD-PI pool + inositol => CMP + H+ + PI pool | endoplasmic reticulum | 2.7.8.11 | CDIPT | 9370331
MAR07591 | NADP+ + 1-acylglycerol-3P pool <=> acylglycerone-phosphate + H+ + NADPH | cytosol | 1.1.1.2 | AKR1A1 | 7669785
MAR07594 | acylglycerone-phosphate + Hydroxy Alkyl Chain => alkyl-glycerone-3-phosphate + H+ + fatty acid pool | peroxisome | 2.5.1.26 | AGPS | -
MAR07612 | 2-acetyl-1-alkyl-sn-glycero-3-phosphocholine + H2O => 1-organyl-2-lyso-sn-glycero-3-phosphocholine + acetate + H+ | extracellular | 3.1.1.47 | PLA2G7 | - Closed in the default model.
MAR07755 | ATP + glycerone => ADP + DHAP + H+ | extracellular | 2.7.1.29 | TKFC | - Closed in the default model.
MAR08362 | acetylcholine + CoA => acetyl-CoA + choline | nucleus | 2.3.1.6 | CHAT | - Closed in the default model.
MAR08421 | acetylcholine + H2O => acetate + choline + H+ | extracellular | 3.1.1.7, 3.1.1.8 | ACHE or BCHE | - Closed in the default model.
MAR08519 | 2-acetyl-1-alkyl-sn-glycero-3-phosphocholine + H2O => 1-alkyl-2-lysoglycerol-3-phosphocholine + acetate + H+ | extracellular | 3.1.1.47 | PLA2G7 | - Closed in the default model.
MAR08522 | 1-radyl-2-acyl-sn-glycero-3-phosphocholine + H2O => 1-alkyl-2-lysoglycerol-3-phosphocholine + H+ + fatty acid pool | cytosol | - | - | - Closed in the default model.
MAR08521 | 1-alkyl-2-lysoglycerol-3-phosphocholine + acetyl-CoA => 2-acetyl-1-alkyl-sn-glycero-3-phosphocholine + CoA | cytosol | - | LPCAT2 or LPCAT1 or LPCAT4 | - Closed in the default model.
MAR07611 | 2-acetyl-1-alkyl-sn-glycero-3-phosphocholine + H2O => 1-organyl-2-lyso-sn-glycero-3-phosphocholine + acetate + H+ | cytosol | 3.1.1.47 | PAFAH1B1 or PAFAH1B3 or PAFAH2 or ASPG or PAFAH1B2 | - Closed in the default model.
MAR07613 | 1-organyl-2-lyso-sn-glycero-3-phosphocholine + acetyl-CoA => 2-acetyl-1-alkyl-sn-glycero-3-phosphocholine + CoA | cytosol | 2.3.1.67 | LPCAT2 or LPCAT1 | - Closed in the default model.
MAR08518 | 2-acetyl-1-alkyl-sn-glycero-3-phosphocholine + H2O => 1-alkyl-2-lysoglycerol-3-phosphocholine + acetate + H+ | cytosol | 3.1.1.47 | PAFAH1B1 or PAFAH1B3 or PAFAH2 or ASPG or PAFAH1B2 | - Closed in the default model.
RE3378C | 1-alkyl-2-lysoglycerol-3-phosphocholine + H2O => choline + H+ + 1-Alkyl-Sn-Glycerol 3-Phosphate | cytosol | 1.14.14.1 | - | - Closed in the default model.
RE3039C | acetyl-CoA + 1-Alkyl-Sn-Glycerol 3-Phosphate <=> CoA + 1-Alkyl-2-Acetyl-Sn-Glycerol 3-Phosphate | cytosol | - | - | -
Alkylacetylglycerophosphatase | H2O + 1-Alkyl-2-Acetyl-Sn-Glycerol 3-Phosphate <=> 1-alkyl-2-acetyl-sn-glycerol + Pi | cytosol | 3.1.3.59 | - | 8786821
MAR08523 | H2O + PC-LD pool => choline + H+ + phosphatidate-LD-PC pool | Golgi apparatus | 3.1.4.4 | PLD1 or PLD3 or PLD2 or PLD4 | - Closed in the default model.
Phosphatidate Cytidylyltransferase | CTP + H+ + phosphatidate-LD-PI pool => PPi + CDP-diacylglycerol-LD-PI pool | mitochondria | 2.7.7.41 | CDS2 or CDS1 | - Closed in the default model.
Diacylglycerol Phosphate Kinase (Homo Sapiens) | 1,2-diacylglycerol-LD-TAG pool + ATP <=> ADP + H+ + phosphatidate-LD-TAG pool | nucleus | 2.7.1.107 | DGKZ or DGKI | -
Phosphatidylethanolamine N-Methyltransferase | PE-LD pool + 3 SAM => 3 H+ + PC-LD pool + 3 SAH | endoplasmic reticulum | 2.1.1.17 | PEMT | 9989271
MAR08525 | H2O + PC-LD pool => choline + H+ + phosphatidate-LD-PC pool | endoplasmic reticulum | 3.1.4.4 | PLD1 or PLD3 or PLD2 or PLD4 | - Closed in the default model.
Phosphatidylserine Decarboxylase | H+ + PS-LD pool => CO2 + PE-LD pool | mitochondria | 4.1.1.65 | PISD | 15052331, 9370338
Phosphatidylethanolamine N-Methyltransferase | PE-LD pool + 3 SAM => 3 H+ + 3 SAH + PC-LD pool | mitochondria | 2.1.1.17 | PEMT | 9989271
Choline Phosphatase | H2O + PC-LD pool => choline + H+ + phosphatidate-LD-PC pool | mitochondria | 3.1.4.4 | PLD1 | 11481335, 8530346 Closed in the default model.
Alcohol Dehydrogenase (NADP+) | alkyl-glycerone-3-phosphate + H+ + NADPH => NADP+ + 1-Alkyl-Sn-Glycerol 3-Phosphate | cytosol | 1.1.1.2 | AKR1A1 | 3615425